Path2Models BMID000000142208: Alanine, aspartate and glutamate metabolism
Organism: Streptococcus suis SC070731
23 reactions and 16 genes.
The model assigns no subsystems; reactions are grouped by the KEGG pathway of their KEGG reaction, so a group may be only a fragment of its pathway. Arrows are two-way because the pipeline did not curate directions.

reaction | equation | compartment | EC | gene rule | PMID
5-phosphoribosylamine:diphosphate phospho-alpha-D-ribosyltransferase (glutamate-amidating) | H2O + L-glutamine zwitterion + 5-phosphoribosyl diphosphate <-> diphosphate(3-) + 5-phosphonato-D-ribosylaminium(1-) + L-glutamate | intracellular | 2.4.2.14 | NJAUSS_0046 | -
hydrogen-carbonate:L-glutamine amido-ligase (ADP-forming, carbamate-phosphorylating) | H2O + 2 ATP + L-glutamine zwitterion + bicarbonate <-> 2 H(+) + carbamoyl phosphate(2-) + 2 ADP + L-glutamate + phosphate | intracellular | 6.3.5.5 | NJAUSS_0834 or NJAUSS_0835 | -
carbamoyl-phosphate:L-aspartate carbamoyltransferase | H(+) + N-carbamoyl-L-aspartate(2-) + phosphate <-> carbamoyl phosphate(2-) + L-aspartate(1-) | intracellular | 2.1.3.2 | NJAUSS_0833 | -
IMP:L-aspartate ligase (GDP-forming) | H(+) + IMP(2-) + L-aspartate(1-) + GTP <-> 2 H(+) + GDP(2-) + N(6)-(1,2-dicarboxylatoethyl)-AMP(4-) + phosphate | intracellular | 6.3.4.4 | NJAUSS_1811 | -
N6-(1,2-dicarboxyethyl)AMP AMP-lyase (fumarate-forming) | AMP + fumarate(2-) <-> N(6)-(1,2-dicarboxylatoethyl)-AMP(4-) | intracellular | 4.3.2.2 | NJAUSS_0055 | -
L-aspartate:ammonia ligase (AMP-forming) | H(+) + diphosphate(3-) + AMP + L-asparagine zwitterion <-> NH4(+) + ATP + L-aspartate(1-) | intracellular | 6.3.1.1, 6.3.5.4 | NJAUSS_0442 or NJAUSS_0328 | -
L-Asparagine amidohydrolase | NH4(+) + L-aspartate(1-) <-> L-asparagine zwitterion + H2O | intracellular | 3.5.1.1, 3.5.1.38, 3.5.5.4 | NJAUSS_0328 or NJAUSS_0442 | -
L-aspartate:L-glutamine amido-ligase (AMP-forming) | H2O + ATP + L-glutamine zwitterion + L-aspartate(1-) <-> H(+) + diphosphate(3-) + AMP + L-asparagine zwitterion + L-glutamate | intracellular | 6.3.5.4 | NJAUSS_0328 or NJAUSS_0442 | -
L-Alanine:2-oxoglutarate aminotransferase | pyruvate + L-glutamate <-> 2-oxoglutarate + L-alanine zwitterion | intracellular | 2.6.1.2 | NJAUSS_0332 | -
L-Glutamate:NADP+ oxidoreductase (deaminating) | H2O + NADP(+) + L-glutamate <-> H(+) + NH4(+) + 2-oxoglutarate + NADPH | intracellular | 1.4.1.13, 1.4.1.2, 1.4.1.3, 1.4.1.4 | NJAUSS_0245 | -
L-glutamate:NAD+ oxidoreductase (deaminating) | H2O + NAD(+) + L-glutamate <-> H(+) + NADH(2-) + NH4(+) + 2-oxoglutarate | intracellular | 1.4.1.2, 1.4.1.3, 1.4.1.4 | NJAUSS_0245 | -
L-glutamate:NAD+ oxidoreductase (transaminating) | H(+) + NADH(2-) + 2-oxoglutarate + L-glutamine zwitterion <-> NAD(+) + 2 L-glutamate | intracellular | 1.4.1.14 | NJAUSS_0245 | -
L-Glutamate:ammonia ligase (ADP-forming) | H(+) + L-glutamine zwitterion + ADP + phosphate <-> NH4(+) + ATP + L-glutamate | intracellular | 6.3.1.2 | NJAUSS_0173 | -
L-glutamine:D-fructose-6-phosphate isomerase (deaminating) | L-glutamine zwitterion + beta-D-fructofuranose 6-phosphate(2-) <-> 2-ammonio-2-deoxy-D-glucopyranose 6-phosphate(1-) + L-glutamate | intracellular | 2.6.1.16 | NJAUSS_0517 or NJAUSS_0696 | -
L-Glutamine amidohydrolase | H2O + L-glutamine zwitterion <-> NH4(+) + L-glutamate | intracellular | 1.4.1.13, 1.4.7.1, 3.5.1.2, 3.5.1.38, 4.3.3.6, 6.3.5.4, 6.3.5.5 | NJAUSS_0173 | -
L-Glutamate:NADP+ oxidoreductase (transaminating) | H(+) + 2-oxoglutarate + L-glutamine zwitterion + NADPH <-> NADP(+) + 2 L-glutamate | intracellular | 1.4.1.13 | NJAUSS_0245 | -
L-Aspartate:2-oxoglutarate aminotransferase | oxaloacetate + L-glutamate <-> 2-oxoglutarate + L-aspartate(1-) | intracellular | 2.6.1.1 | NJAUSS_0332 | -
L-Citrulline:L-aspartate ligase (AMP-forming) | H(+) + diphosphate(3-) + AMP + (N(omega)-L-arginino)succinate(1-) <-> L-citrulline zwitterion + ATP + L-aspartate(1-) | intracellular | 6.3.4.5 | NJAUSS_1862 | -
L-alanine:oxaloacetate aminotransferase | pyruvate + L-aspartate(1-) <-> L-alanine zwitterion + oxaloacetate | intracellular | 2.6.1.12 | NJAUSS_0332 | -
L-Alanine:glyoxylate aminotransferase | pyruvate + glycine <-> L-alanine zwitterion + glyoxylate | intracellular | 2.6.1.44 | NJAUSS_0332 | -
L-Alanine:NAD+ oxidoreductase (deaminating) | H2O + L-alanine zwitterion + NAD(+) <-> H(+) + NADH(2-) + NH4(+) + pyruvate | intracellular | 1.4.1.1 | NJAUSS_0332 | -
Carbon-dioxide:ammonia ligase (ADP-forming,carbamate-phosphorylating) | 3 H(+) + carbamoyl phosphate(2-) + 2 ADP + phosphate <-> CO(2) + NH4(+) + H2O + 2 ATP | intracellular | 6.3.4.16 | NJAUSS_0690 | -
2-(Nomega-L-arginino)succinate arginine-lyase (fumarate-forming) | L-argininium(1+) + fumarate(2-) <-> (N(omega)-L-arginino)succinate(1-) | intracellular | 4.3.2.1 | NJAUSS_1861 | -